Pathway: Biosynthesis of amino acids - Myotis lucifugus (little brown bat)
KEGG pathway mlf01230
Organism: Myotis lucifugus (little brown bat) (Eukaryotes > Animals > Mammals > Chiroptera)
Derived from the reference map by orthology, which does not show that the pathway is active here.
Class: Pathway map

Glycolysis, core module involving three-carbon compounds (module M00002, complete in this genome)
Step 1: Glycerone phosphate <=> D-Glyceraldehyde 3-phosphate. D-Glyceraldehyde 3-phosphate <=> Glycerone phosphate (R01015, EC 5.3.1.1). Catalysed by triosephosphate isomerase (TIM): 102417993, TPI1 (102429649).
Step 2: D-Glyceraldehyde 3-phosphate <=> 3-Phospho-D-glyceroyl phosphate. D-Glyceraldehyde 3-phosphate + Orthophosphate + NAD+ <=> 3-Phospho-D-glyceroyl phosphate + NADH + H+ (R01061, EC 1.2.1.12). Catalysed by glyceraldehyde 3-phosphate dehydrogenase (phosphorylating): GAPDH (102422339), 102431087.
Step 3: 3-Phospho-D-glyceroyl phosphate <=> 3-Phospho-D-glycerate. ATP + 3-Phospho-D-glycerate <=> ADP + 3-Phospho-D-glyceroyl phosphate (R01512, EC 2.7.2.3). Catalysed by phosphoglycerate kinase: PGK1 (102418611), PGK2 (102424724).
Step 4: 3-Phospho-D-glycerate <=> 2-Phospho-D-glycerate. 2-Phospho-D-glycerate <=> 3-Phospho-D-glycerate (R01518, EC 5.4.2.11). Catalysed by 2,3-bisphosphoglycerate-dependent phosphoglycerate mutase: PGAM1 (102432217), PGAM2 (102435092).
Step 5: 2-Phospho-D-glycerate <=> Phosphoenolpyruvate. 2-Phospho-D-glycerate <=> Phosphoenolpyruvate + H2O (R00658, EC 4.2.1.11). Catalysed by enolase 1/2/3: ENO1 (102425624), ENO2 (102430477), 102438782, ENO3 (102441674); enolase 4: ENO4 (102437271).
Step 6: Phosphoenolpyruvate => Pyruvate. ATP + Pyruvate <=> ADP + Phosphoenolpyruvate (R00200, EC 2.7.1.40). Catalysed by pyruvate kinase: PKM (102423265); pyruvate kinase isozymes R/L: PKLR (102422910).

Urea cycle (module M00029, complete in this genome)
Step 1: Ammonia => Carbamoyl phosphate. 2 ATP + Ammonia + CO2 + H2O <=> 2 ADP + Orthophosphate + Carbamoyl phosphate (R00149, EC 6.3.4.16). Catalysed by carbamoyl-phosphate synthase (ammonia): CPS1 (102436612).
Step 2: Carbamoyl phosphate + L-Ornithine => L-Citrulline. Carbamoyl phosphate + L-Ornithine <=> Orthophosphate + L-Citrulline (R01398, EC 2.1.3.3). Catalysed by ornithine carbamoyltransferase: OTC (102434924).
Step 3: L-Citrulline + L-Aspartate => N-(L-Arginino)succinate. ATP + L-Citrulline + L-Aspartate <=> AMP + Diphosphate + N-(L-Arginino)succinate (R01954, EC 6.3.4.5). Catalysed by argininosuccinate synthase: ASS1 (102435800).
Step 4: N-(L-Arginino)succinate => L-Arginine + Fumarate. N-(L-Arginino)succinate <=> Fumarate + L-Arginine (R01086, EC 4.3.2.1). Catalysed by argininosuccinate lyase: ASL (102424800).
Step 5: L-Arginine => L-Ornithine + Urea. L-Arginine + H2O <=> L-Ornithine + Urea (R00551, EC 3.5.3.1). Catalysed by arginase: ARG1 (102428433), ARG2 (102430627).

Pentose phosphate pathway, non-oxidative phase, fructose-6P => ribose-5P (module M00007, complete in this genome)
Step 1: D-Fructose 6-phosphate + D-Glyceraldehyde 3-phosphate <=> D-Erythrose 4-phosphate + D-Xylulose 5-phosphate (R01067, EC 2.2.1.1). Catalysed by transketolase: TKTL1 (102424180), TKT (102432222), TKTL2 (102433616).
Step 2: D-Erythrose 4-phosphate + D-Fructose 6-phosphate <=> Sedoheptulose 7-phosphate + D-Glyceraldehyde 3-phosphate. Sedoheptulose 7-phosphate + D-Glyceraldehyde 3-phosphate <=> D-Erythrose 4-phosphate + D-Fructose 6-phosphate (R08575, EC 2.2.1.2). Catalysed by transaldolase: TALDO1 (102427629).
Step 3: Sedoheptulose 7-phosphate + D-Glyceraldehyde 3-phosphate <=> D-Ribose 5-phosphate + D-Xylulose 5-phosphate (R01641, EC 2.2.1.1). Catalysed by transketolase: TKTL1, TKT, TKTL2.
Step 4: D-Xylulose 5-phosphate <=> D-Ribulose 5-phosphate. D-Ribulose 5-phosphate <=> D-Xylulose 5-phosphate (R01529, EC 5.1.3.1). Catalysed by ribulose-phosphate 3-epimerase: RPE (102434865).
Step 5: D-Ribulose 5-phosphate <=> D-Ribose 5-phosphate. D-Ribose 5-phosphate <=> D-Ribulose 5-phosphate (R01056, EC 5.3.1.6). Catalysed by ribose 5-phosphate isomerase A: RPIA (102432602).

Citrate cycle, first carbon oxidation, oxaloacetate => 2-oxoglutarate (module M00010, complete in this genome)
Step 1: Oxaloacetate + Acetyl-CoA => Citrate. Citrate + CoA <=> Acetyl-CoA + H2O + Oxaloacetate (R00351, EC 2.3.3.1). Catalysed by citrate synthase: CS (102433896).
Step 2: Citrate => Isocitrate. Citrate <=> cis-Aconitate + H2O (R01325, EC 4.2.1.3). Catalysed by aconitate hydratase: ACO2 (102427882), ACO1 (102431315). Then: Isocitrate <=> cis-Aconitate + H2O (R01900, EC 4.2.1.3). Catalysed by aconitate hydratase: ACO2, ACO1. Alternatively: Citrate <=> Isocitrate (R01324, EC 4.2.1.3). Catalysed by aconitate hydratase: ACO2, ACO1.
Step 3: Isocitrate => 2-Oxoglutarate. Isocitrate + NADP+ <=> Oxalosuccinate + NADPH + H+ (R01899, EC 1.1.1.42). Catalysed by isocitrate dehydrogenase: IDH2 (102421663), IDH1 (102432786). Then: Oxalosuccinate <=> 2-Oxoglutarate + CO2 (R00268, EC 1.1.1.42). Catalysed by isocitrate dehydrogenase: IDH2, IDH1. Alternatively: Isocitrate + NADP+ <=> 2-Oxoglutarate + CO2 + NADPH + H+ (R00267, EC 1.1.1.42). Catalysed by isocitrate dehydrogenase: IDH2, IDH1. Alternatively: Isocitrate + NAD+ <=> 2-Oxoglutarate + CO2 + NADH + H+ (R00709, EC 1.1.1.41). Catalysed by isocitrate dehydrogenase (NAD+): IDH3A (102421469), IDH3G (102424277), IDH3B (102429219), 102435877.

Serine biosynthesis, glycerate-3P => serine (module M00020, complete in this genome)
Step 1: 3-Phospho-D-glycerate <=> 3-Phosphonooxypyruvate. 3-Phospho-D-glycerate + NAD+ <=> 3-Phosphonooxypyruvate + NADH + H+ (R01513, EC 1.1.1.95). Catalysed by D-3-phosphoglycerate dehydrogenase / 2-oxoglutarate reductase: PHGDH (102420891).
Step 2: 3-Phosphonooxypyruvate <=> O-Phospho-L-serine. O-Phospho-L-serine + 2-Oxoglutarate <=> 3-Phosphonooxypyruvate + L-Glutamate (R04173, EC 2.6.1.52). Catalysed by phosphoserine aminotransferase: PSAT1 (102425002).
Step 3: O-Phospho-L-serine => L-Serine. O-Phospho-L-serine + H2O <=> L-Serine + Orthophosphate (R00582, EC 3.1.3.3). Catalysed by phosphoserine phosphatase: PSPH (102422165).

Proline biosynthesis, glutamate => proline (module M00015, complete in this genome)
Step 1: L-Glutamate => L-Glutamyl 5-phosphate. ATP + L-Glutamate <=> ADP + L-Glutamyl 5-phosphate (R00239, EC 2.7.2.11). Catalysed by delta-1-pyrroline-5-carboxylate synthetase: ALDH18A1 (102437887).
Step 2: L-Glutamyl 5-phosphate => L-Glutamate 5-semialdehyde. L-Glutamate 5-semialdehyde + Orthophosphate + NADP+ <=> L-Glutamyl 5-phosphate + NADPH + H+ (R03313, EC 1.2.1.41). Catalysed by delta-1-pyrroline-5-carboxylate synthetase: ALDH18A1.
Step 3: L-Glutamate 5-semialdehyde => (S)-1-Pyrroline-5-carboxylate. L-Glutamate 5-semialdehyde <=> (S)-1-Pyrroline-5-carboxylate + H2O (R03314). Non-enzymatic.
Step 4: (S)-1-Pyrroline-5-carboxylate => L-Proline. L-Proline + NADP+ <=> (S)-1-Pyrroline-5-carboxylate + NADPH + H+ (R01251, EC 1.5.1.2). Catalysed by pyrroline-5-carboxylate reductase: PYCR2 (102423467), PYCR3 (102434483).

Cysteine biosynthesis, homocysteine + serine => cysteine (module M00338, complete in this genome)
Step 1: L-Serine + L-Homocysteine => L-Cystathionine. L-Serine + L-Homocysteine <=> L-Cystathionine + H2O (R01290, EC 4.2.1.22). Catalysed by cystathionine beta-synthase: CBS (102433635).
Step 2: L-Cystathionine => L-Cysteine. L-Cystathionine + H2O <=> L-Cysteine + Ammonia + 2-Oxobutanoate (R01001, EC 4.4.1.1). Catalysed by cystathionine gamma-lyase: 102418273, 102431813.

Further reactions
  3-Methyl-2-oxobutanoic acid <=> L-Valine. L-Valine + 2-Oxoglutarate <=> 3-Methyl-2-oxobutanoic acid + L-Glutamate (R01214, EC 2.6.1.42). Catalysed by branched-chain amino acid aminotransferase: BCAT2 (102432196), BCAT1 (102433669).
  (S)-3-Methyl-2-oxopentanoic acid <=> L-Isoleucine. L-Isoleucine + 2-Oxoglutarate <=> (S)-3-Methyl-2-oxopentanoic acid + L-Glutamate (R02199, EC 2.6.1.42). Catalysed by branched-chain amino acid aminotransferase: BCAT2, BCAT1.
  L-Homocysteine => L-Methionine. 5-Methyltetrahydrofolate + L-Homocysteine <=> Tetrahydrofolate + L-Methionine (R00946, EC 2.1.1.13). Catalysed by 5-methyltetrahydrofolate--homocysteine methyltransferase: MTR (102431108).
  L-Glutamate => N-Acetyl-L-glutamate. Acetyl-CoA + L-Glutamate <=> CoA + N-Acetyl-L-glutamate (R00259, EC 2.3.1.1). Catalysed by N-acetylglutamate synthase: NAGS (102426917).
  L-Threonine => 2-Oxobutanoate. L-Threonine <=> 2-Oxobutanoate + Ammonia (R00996, EC 4.3.1.19). Catalysed by L-serine/L-threonine ammonia-lyase: SDS (102436550).
  L-Methionine => S-Adenosyl-L-methionine. Orthophosphate + Diphosphate + S-Adenosyl-L-methionine <=> ATP + L-Methionine + H2O (R00177, EC 2.5.1.6). Catalysed by S-adenosylmethionine synthetase: MAT1A (102423324), MAT2B (102428410), MAT2A (102429979), 102442988.
  N-Acetylornithine => L-Ornithine. N-Acetylornithine + H2O <=> Acetate + L-Ornithine (R00669, EC 3.5.1.14). Catalysed by aminoacylase: ACY1 (102430285).
  D-Fructose 6-phosphate <=> D-Fructose 1,6-bisphosphate. ATP + D-Fructose 6-phosphate <=> ADP + D-Fructose 1,6-bisphosphate (R00756, EC 2.7.1.11). Catalysed by 6-phosphofructokinase 1: PFKL (102422316), PFKP (102422671), PFKM (102427855).
  D-Fructose 1,6-bisphosphate <=> D-Glyceraldehyde 3-phosphate. D-Fructose 1,6-bisphosphate <=> Glycerone phosphate + D-Glyceraldehyde 3-phosphate (R01068, EC 4.1.2.13). Catalysed by fructose-bisphosphate aldolase, class I: ALDOC (102429517), ALDOB (102432298), ALDOA (102438267).
  Phenylpyruvate => L-Phenylalanine. L-Phenylalanine + 2-Oxoglutarate <=> Phenylpyruvate + L-Glutamate (R00694, EC 2.6.1.1). Catalysed by aspartate aminotransferase, cytoplasmic: GOT1 (102422174), GOT1L1 (102434585); aspartate aminotransferase, mitochondrial: GOT2 (102424646).
  3-(4-Hydroxyphenyl)pyruvate => L-Tyrosine. L-Tyrosine + 2-Oxoglutarate <=> 3-(4-Hydroxyphenyl)pyruvate + L-Glutamate (R00734, EC 2.6.1.1). Catalysed by aspartate aminotransferase, cytoplasmic: GOT1, GOT1L1; aspartate aminotransferase, mitochondrial: GOT2.
  D-Ribose 5-phosphate => 5-Phospho-alpha-D-ribose 1-diphosphate. ATP + D-Ribose 5-phosphate <=> AMP + 5-Phospho-alpha-D-ribose 1-diphosphate (R01049, EC 2.7.6.1). Catalysed by ribose-phosphate pyrophosphokinase: 102424322, PRPS1 (102424552), 102437276.
  Pyruvate => Oxaloacetate. ATP + Pyruvate + HCO3- <=> ADP + Orthophosphate + Oxaloacetate (R00344, EC 6.4.1.1). Catalysed by pyruvate carboxylase: PC (102418605).
  L-Aspartate <=> Oxaloacetate. L-Aspartate + 2-Oxoglutarate <=> Oxaloacetate + L-Glutamate (R00355, EC 2.6.1.1). Catalysed by aspartate aminotransferase, cytoplasmic: GOT1, GOT1L1; aspartate aminotransferase, mitochondrial: GOT2.
  L-Aspartate => L-Asparagine. ATP + L-Aspartate + L-Glutamine + H2O <=> AMP + Diphosphate + L-Asparagine + L-Glutamate (R00578, EC 6.3.5.4). Catalysed by asparagine synthase (glutamine-hydrolysing): ASNS (102420833).
  L-Glutamate => L-Glutamine. ATP + L-Glutamate + Ammonia <=> ADP + Orthophosphate + L-Glutamine (R00253, EC 6.3.1.2). Catalysed by glutamine synthetase: GLUL (102434487).
  Glycine <=> L-Serine. 5,10-Methylenetetrahydrofolate + Glycine + H2O <=> Tetrahydrofolate + L-Serine (R00945, EC 2.1.2.1). Catalysed by glycine hydroxymethyltransferase: SHMT2 (102418889), SHMT1 (102441477).
  L-Serine => Pyruvate. L-Serine <=> Pyruvate + Ammonia (R00220, EC 4.3.1.17, 4.3.1.19). Catalysed by L-serine/L-threonine ammonia-lyase: SDS.
  2-Oxoglutarate <=> L-Glutamate. L-Alanine + 2-Oxoglutarate <=> Pyruvate + L-Glutamate (R00258, EC 2.6.1.2). Catalysed by alanine transaminase: GPT (102417488), GPT2 (102433121).
  (S)-1-Pyrroline-5-carboxylate => L-Proline. L-Proline + NAD+ <=> (S)-1-Pyrroline-5-carboxylate + NADH + H+ (R01248, EC 1.5.1.2). Catalysed by pyrroline-5-carboxylate reductase: PYCR2, PYCR3.
  L-Phenylalanine => L-Tyrosine. Tetrahydrobiopterin + L-Phenylalanine + Oxygen <=> Dihydrobiopterin + L-Tyrosine + H2O (R01795, EC 1.14.16.1). Catalysed by phenylalanine-4-hydroxylase: PAH (102423241).
  L-Leucine <=> 4-Methyl-2-oxopentanoate. L-Leucine + 2-Oxoglutarate <=> 4-Methyl-2-oxopentanoate + L-Glutamate (R01090, EC 2.6.1.42). Catalysed by branched-chain amino acid aminotransferase: BCAT2, BCAT1.

Modules complete in this genome
  Serine biosynthesis, glycerate-3P => serine (M00020)
  Urea cycle (M00029)
  Cysteine biosynthesis, homocysteine + serine => cysteine (M00338)
  Citrate cycle, first carbon oxidation, oxaloacetate => 2-oxoglutarate (M00010)
  Glycolysis, core module involving three-carbon compounds (M00002)
  PRPP biosynthesis, ribose-5P => PRPP (M00005)
  Pentose phosphate pathway, non-oxidative phase, fructose-6P => ribose-5P (M00007)
  Proline biosynthesis, glutamate => proline (M00015)
  Arginine biosynthesis, ornithine => arginine (M00844)
